Reactions with no subsystem in Thermosphaera aggregans (strain DSM 11486 / M11TL) (part 1 of 2)
Subsystem of Path2Models BMID000000140314, a genome-scale metabolic model of Thermosphaera aggregans (strain DSM 11486 / M11TL). It holds 205 reactions and 159 genes.

1. MNXR63219_i
   H(+) + a 2(R)-hydroperoxy fatty acid <-> CO(2) + H2O + fatty aldehyde  (intracellular)

2. pyruvate:NAD+ 2-oxidoreductase (CoA-acetylating), EC 1.2.1.-, 1.2.1.51, 1.2.4.1, 1.8.1.4, 2.3.1.12
   CoA + pyruvate + NAD(+) <-> NADH(2-) + CO(2) + acetyl-CoA(4-)  (intracellular)
   Genes: TAGG_RS01945 or porA or TAGG_RS01955 or TAGG_RS01960 or lpdA or TAGG_RS04095 or TAGG_RS04100 or TAGG_RS04105 or TAGG_RS04110 or MetaCyc_GHBI_420_MONOMER
   KEGG R00209

3. Tetrahydrosarcinapterin + Acetyl-CoA <=> 5-Methyl-H4SPT + CoA + CO, EC 2.3.1.-
   5,6,7,8-tetrahydrosarcinapterin + acetyl-CoA(4-) <-> 5-methyltetrahydrosarcinapterin(4-) + CoA + carbon monoxide(1+)  (intracellular)
   Genes: TAGG_RS01215 or TAGG_RS01220
   KEGG R10219

4. MNXR61852_i, EC 6.4.1.2
   H(+) + ADP + phosphate + malonyl-CoA <-> acetyl-CoA(4-) + ATP + bicarbonate  (intracellular)
   Genes: MetaCyc_GHBI_430_MONOMER

5. MNXR6776_i, EC 4.1.1.31
   oxaloacetate + phosphate <-> bicarbonate + phosphoenolpyruvate  (intracellular)

6. MNXR62080_i, EC 6.4.1.3
   H(+) + ADP + phosphate + (S)-methylmalonyl-CoA <-> ATP + bicarbonate + propanoyl-CoA  (intracellular)
   Genes: MetaCyc_GHBI_430_MONOMER

7. R07641, EC 6.3.4.16, 6.3.5.5
   2 H(+) + carbamoyl phosphate(2-) + 2 ADP + phosphate <-> NH4(+) + 2 ATP + bicarbonate  (intracellular)
   Genes: MetaCyc_GHBI_543_MONOMER
   KEGG R07641

8. MNXR24226_i
   H(+) + NH4(+) <-> NH4(+)  (intracellular)

9. MNXR55300_i, EC 3.5.4.-
   H(+) + H2O + 2,5-diamino-6-(5-phospho-D-ribitylamino)pyrimidin-4(3H)-one <-> 5-amino-6-(5-phospho-D-ribitylamino)uracil + NH4(+)  (intracellular)

10. MNXR37090_i, EC 6.3.1.14
   ADP + phosphate + diphthamide in eEF-2 <-> diphthine in eEF-2 + NH4(+) + ATP  (intracellular)

11. MNXR21425_i, EC 2.1.1.98
   H(+) + diphthine in eEF-2 + S-adenosyl-L-homocysteine <-> S-adenosyl-L-methionine + 2-[3-carboxy-3-(dimethylammonio)propyl]-L-histidine in eEF-2  (intracellular)
   Genes: MetaCyc_GHBI_1107_MONOMER

12. MNXR21426_i, EC 2.1.1.98
   H(+) + S-adenosyl-L-homocysteine + 2-[3-carboxy-3-(dimethylammonio)propyl]-L-histidine in eEF-2 <-> S-adenosyl-L-methionine + 2-[3-carboxy-3-(methylammonio)propyl]-L-histidine in eEF-2  (intracellular)
   Genes: MetaCyc_GHBI_1107_MONOMER

13. MNXR37393_i, EC 2.1.1.98
   H(+) + S-adenosyl-L-homocysteine + 2-[3-carboxy-3-(methylammonio)propyl]-L-histidine in eEF-2 <-> S-adenosyl-L-methionine + 2-(3-carboxy-3-aminopropyl)-L-histidine in eEF-2  (intracellular)
   Genes: MetaCyc_GHBI_1107_MONOMER

14. MNXR49457_i
   H(+) + 5'-S-methyl-5'-thioadenosine + 2-(3-carboxy-3-aminopropyl)-L-histidine in eEF-2 <-> S-adenosyl-L-methionine + an L-histidine in eEF-2  (intracellular)

15. MNXR20781_i, EC 1.97.1.-
   S-adenosyl-L-methionine + an inactive ribonucleoside triphosphate reductase <-> an active ribonucleoside triphosphate reductase + 5'-deoxyadenosine + L-methionine zwitterion  (intracellular)
   Genes: MetaCyc_GHBI_940_MONOMER

16. MNXR57577_i, EC 4.1.99.17
   3 H(+) + 5'-deoxyadenosine + formate + L-methionine zwitterion + 4-amino-2-methyl-5-phosphonatomethylpyrimidine(2-) + carbon monoxide <-> S-adenosyl-L-methionine + 5-amino-1-(5-phosphonato-D-ribosyl)imidazol-3-ium  (intracellular)
   Genes: MetaCyc_GHBI_787_MONOMER

17. MNXR57387_i, EC 2.1.1.172
   H(+) + N2-methylguanine1207 in 16S rRNA + S-adenosyl-L-homocysteine <-> guanine1207 in 16S rRNA + S-adenosyl-L-methionine  (intracellular)
   Genes: MetaCyc_GHBI_888_MONOMER

18. MNXR49698_i, EC 2.1.1.-
   S-adenosyl-L-homocysteine + a methylated methyl acceptor <-> S-adenosyl-L-methionine + a demethylated methyl acceptor  (intracellular)

19. MNXR19361_i, EC 2.1.1.77
   H(+) + S-adenosyl-L-homocysteine + a protein L-β-isoaspartate α-methyl ester <-> S-adenosyl-L-methionine + a [protein]-L-β-isoaspartate  (intracellular)
   Genes: MetaCyc_GHBI_1013_MONOMER

20. MNXR61744_i, EC 3.4.11.18
   H2O + a protein with N-terminal methionine <-> L-methionine zwitterion + a peptide  (intracellular)
   Genes: MetaCyc_GHBI_1270_MONOMER

21. MNXR61742_i, EC 3.4.11.15, 3.4.11.20, 3.4.11.21, 3.4.11.3, 3.4.11.6, 3.4.18.1, 3.4.21.-, 3.4.21.1, 3.4.21.10, 3.4.21.100, 3.4.21.102, 3.4.21.103, 3.4.21.106, 3.4.21.107, 3.4.21.108, 3.4.21.109, 3.4.21.112, 3.4.21.117, 3.4.21.118, 3.4.21.12, 3.4.21.19, 3.4.21.2, 3.4.21.20, 3.4.21.25, 3.4.21.26, 3.4.21.3, 3.4.21.34, 3.4.21.35, 3.4.21.36, 3.4.21.37, 3.4.21.39, 3.4.21.4, 3.4.21.48, 3.4.21.49, 3.4.21.50, 3.4.21.53, 3.4.21.57, 3.4.21.59, 3.4.21.61, 3.4.21.62, 3.4.21.63, 3.4.21.64, 3.4.21.65, 3.4.21.66, 3.4.21.67, 3.4.21.70, 3.4.21.71, 3.4.21.76, 3.4.21.78, 3.4.21.79, 3.4.21.80, 3.4.21.81, 3.4.21.82, 3.4.21.90, 3.4.21.91, 3.4.21.92, 3.4.21.93, 3.4.21.94, 3.4.21.96, 3.4.21.97, 3.4.21.99, 3.4.22.1, 3.4.22.10, 3.4.22.15, 3.4.22.16, 3.4.22.2, 3.4.22.25, 3.4.22.27, 3.4.22.3, 3.4.22.30, 3.4.22.31, 3.4.22.32, 3.4.22.33, 3.4.22.34, 3.4.22.35, 3.4.22.37, 3.4.22.38, 3.4.22.39, 3.4.22.41, 3.4.22.42, 3.4.22.43, 3.4.22.44, 3.4.22.46, 3.4.22.47, 3.4.22.48, 3.4.22.50, 3.4.22.51, 3.4.22.52, 3.4.22.6, 3.4.22.67, 3.4.22.7, 3.4.22.8, 3.4.23.1, 3.4.23.12, 3.4.23.16, 3.4.23.18, 3.4.23.19, 3.4.23.2, 3.4.23.20, 3.4.23.21, 3.4.23.22, 3.4.23.23, 3.4.23.24, 3.4.23.25, 3.4.23.26, 3.4.23.28, 3.4.23.29, 3.4.23.3, 3.4.23.30, 3.4.23.31, 3.4.23.32, 3.4.23.34, 3.4.23.40, 3.4.23.41, 3.4.23.42, 3.4.23.44, 3.4.23.47, 3.4.23.49, 3.4.23.5, 3.4.24.1, 3.4.24.11, 3.4.24.12, 3.4.24.15, 3.4.24.17, 3.4.24.18, 3.4.24.20, 3.4.24.21, 3.4.24.22, 3.4.24.23, 3.4.24.24, 3.4.24.25, 3.4.24.26, 3.4.24.27, 3.4.24.28, 3.4.24.29, 3.4.24.30, 3.4.24.31, 3.4.24.33, 3.4.24.34, 3.4.24.35, 3.4.24.36, 3.4.24.37, 3.4.24.38, 3.4.24.39, 3.4.24.40, 3.4.24.41, 3.4.24.42, 3.4.24.43, 3.4.24.44, 3.4.24.45, 3.4.24.46, 3.4.24.47, 3.4.24.48, 3.4.24.49, 3.4.24.50, 3.4.24.51, 3.4.24.52, 3.4.24.53, 3.4.24.54, 3.4.24.6, 3.4.24.60, 3.4.24.61, 3.4.24.62, 3.4.24.63, 3.4.24.65, 3.4.24.66, 3.4.24.67, 3.4.24.69, 3.4.24.72, 3.4.24.73, 3.4.24.74, 3.4.24.78, 3.4.24.81, 3.4.24.83, 3.4.24.85, 3.4.25.1, 5.3.4.1
   protein polypeptide chain <-> a peptide  (intracellular)
   Genes: MetaCyc_GHBI_533_MONOMER or MetaCyc_GHBI_219_MONOMER or MetaCyc_GHBI_1293_MONOMER or MetaCyc_GHBI_1301_MONOMER or MetaCyc_GHBI_1383_MONOMER

22. MNXR61739_i, EC 3.4.11.1, 3.4.11.14, 3.4.11.16, 3.4.11.9, 3.4.16.5, 3.4.17.1, 3.4.17.18, 3.4.17.19
   H2O + a peptide <-> an L-amino acid + a peptide  (intracellular)
   Genes: MetaCyc_GHBI_466_MONOMER

23. MNXR61958_i, EC 2.3.2.2
   5-L-glutamyl amino acid + a peptide <-> a (5-L-glutamyl)-L-peptide + an L-amino acid  (intracellular)
   Genes: MetaCyc_GHBI_609_MONOMER

24. MNXR61809_i, EC 3.4.24.57
   H2O + a O-sialoglycoprotein <-> a peptide  (intracellular)
   Genes: MetaCyc_GHBI_1417_MONOMER

25. MNXR20390_i, EC 2.1.2.10
   a [glycine-cleavage complex H protein] N6-aminomethyldihydrolipoyl-L-lysine + (6S)-5,6,7,8-tetrahydrofolate <-> a [glycine-cleavage complex H protein] N6-dihydrolipoyl-L-lysine + NH4(+) + (6R)-5,10-methylenetetrahydrofolate  (intracellular)
   Genes: MetaCyc_GHBI_417_MONOMER

26. MNXR23378_i, EC 1.8.1.4
   H(+) + NADH(2-) + a [glycine-cleavage complex H protein] N6-lipoyl-L-lysine <-> a [glycine-cleavage complex H protein] N6-dihydrolipoyl-L-lysine + NAD(+)  (intracellular)
   Genes: MetaCyc_GHBI_420_MONOMER

27. 2-Oxoglutarate dehydrogenase complex, EC 1.2.1.52, 1.2.4.2, 1.8.1.4, 2.3.1.61
   CoA + 2-oxoglutarate + NAD(+) <-> NADH(2-) + CO(2) + succinyl-CoA(5-)  (intracellular)
   Genes: TAGG_RS01965 or TAGG_RS01970 or TAGG_RS01975 or TAGG_RS01980 or lpdA or TAGG_RS06380 or TAGG_RS06385
   KEGG R08549

28. 2-oxoglutarate:[dihydrolipoyllysine-residue succinyltransferase]-lipoyllysine 2-oxidoreductase (decarboxylating, acceptor-succinylating), EC 1.2.4.2
   2 H(+) + 2-oxoglutarate + Enzyme N6-(lipoyl)lysine <-> CO(2) + [Dihydrolipoyllysine-residue succinyltransferase] S-succinyldihydrolipoyllysine  (intracellular)
   Genes: TAGG_RS01965 or TAGG_RS01970 or TAGG_RS01975 or TAGG_RS01980 or lpdA or TAGG_RS06380 or TAGG_RS06385
   KEGG R01700

29. R09094
   H(+) + formate <-> CO(2) + H2  (intracellular)
   Genes: TAGG_RS03935 or MetaCyc_GHBI_55_MONOMER
   KEGG R09094

30. R03758, EC 1.1.1.103
   2 H(+) + L-2-amino-3-oxobutanoate <-> ammonioacetone + CO(2)  (intracellular)
   KEGG R03758

31. MNXR62641_i, EC 2.5.1.3
   2 H(+) + 2-Methyl-4-amino-5-hydroxymethylpyrimidine diphosphate + (R,Z)- 2-(2-carboxy-4-methylthiazol-5(2H)-ylidene)ethyl phosphate <-> diphosphate(3-) + CO(2) + thiamine(1+) monophosphate(2-)  (intracellular)
   Genes: MetaCyc_GHBI_787_MONOMER

32. MNXR62640_i, EC 2.5.1.3
   2 H(+) + 2-Methyl-4-amino-5-hydroxymethylpyrimidine diphosphate + 2-(2-carboxy-4-methylthiazol-5-yl)ethyl phosphate <-> diphosphate(3-) + CO(2) + thiamine(1+) monophosphate(2-)  (intracellular)
   Genes: MetaCyc_GHBI_787_MONOMER

33. MNXR64061_i, EC 6.4.1.3
   H(+) + 2-carboxyl-cerotoyl-CoA <-> hexacosanoyl-CoA + CO(2)  (intracellular)
   Genes: MetaCyc_GHBI_430_MONOMER

34. MNXR62608_i, EC 4.1.1.32
   CO(2) + phosphoenolpyruvate + IDP <-> ITP(3-) + oxaloacetate  (intracellular)
   Genes: MetaCyc_GHBI_3_MONOMER

35. MNXR22552_i, EC 1.1.1.-
   NADH(2-) + CO(2) + D-ribulose 5-phosphate(2-) <-> 6-phosphonatooxy-D-gluconate + NAD(+)  (intracellular)

36. MNXR62429_i, EC 1.1.1.35
   H(+) + NADH(2-) + acetoacetyl-CoA <-> (S)-3-hydroxybutanoyl-CoA(4-) + NAD(+)  (intracellular)

37. [eIF5A-precursor]-deoxyhypusine:NAD+ oxidoreductase, EC 2.5.1.46
   H(+) + NADH(2-) + an [eIF5A-precursor]-N-(4-aminobutylidene)-lysine <-> an [eIF5A-precursor]-deoxyhypusine + NAD(+)  (intracellular)
   Genes: MetaCyc_GHBI_1060_MONOMER or MetaCyc_GHBI_676_MONOMER
   KEGG R07478

38. MNXR19533_i, EC 2.5.1.46
   H(+) + an [eIF5A-precursor]-deoxyhypusine + propane-1,3-diamine <-> spermidine(3+) + an [eIF5A-precursor]-lysine  (intracellular)
   Genes: MetaCyc_GHBI_1060_MONOMER or MetaCyc_GHBI_676_MONOMER

39. MNXR62977_i
   an [eIF5A-precursor]-lysine + a [protein]-N-(4-aminobutylidene)-lysine <-> a [protein]-L-lysine + an [eIF5A-precursor]-N-(4-aminobutylidene)-lysine  (intracellular)
   Genes: MetaCyc_GHBI_1060_MONOMER or MetaCyc_GHBI_676_MONOMER

40. MNXR62976_i
   H(+) + propane-1,3-diamine + a [protein]-N-(4-aminobutylidene)-lysine <-> N-[(E)-4-ammoniobutylidene]propane-1,3-diaminium + a [protein]-L-lysine  (intracellular)
   Genes: MetaCyc_GHBI_1060_MONOMER or MetaCyc_GHBI_676_MONOMER

41. spermidine:NAD+ oxidoreductase, EC 2.5.1.46
   H(+) + NADH(2-) + N-[(E)-4-ammoniobutylidene]propane-1,3-diaminium <-> spermidine(3+) + NAD(+)  (intracellular)
   Genes: MetaCyc_GHBI_1060_MONOMER or MetaCyc_GHBI_676_MONOMER
   KEGG R07477

42. Secondary_alcohol:NAD+ oxidoreductase, EC 1.1.1.1, 1.1.1.-
   H(+) + NADH(2-) + ketone <-> a secondary alcohol + NAD(+)  (intracellular)
   Genes: MetaCyc_GHBI_933_MONOMER
   KEGG R00624

43. MNXR62107_i, EC 1.8.1.-
   H2O + NAD(+) + a primary alcohol <-> H(+) + NADH(2-) + alkyl hydroperoxide  (intracellular)
   Genes: MetaCyc_GHBI_506_MONOMER

44. MNXR61450_i, EC 1.11.1.15
   [protein]-disulfide + H2O + a primary alcohol <-> alkyl hydroperoxide + 2 peptidyl-cysteine  (intracellular)
   Genes: MetaCyc_GHBI_568_MONOMER

45. MNXR63926_i, EC 1.11.1.15
   thioredoxin + alkyl hydroperoxide <-> thioredoxin disulfide + H2O + a primary alcohol  (intracellular)
   Genes: MetaCyc_GHBI_568_MONOMER

46. primary_alcohol:NADP+ oxidoreductase, EC 1.1.1.2, 1.1.1.71
   H(+) + aldehyde + NADPH <-> NADP(+) + a primary alcohol  (intracellular)
   Genes: MetaCyc_GHBI_933_MONOMER
   KEGG R00625, R07328

47. MNXR63636_i, EC 1.2.1.76
   H(+) + NADPH + succinyl-CoA <-> CoA + 4-oxobutanoate + NADP(+)  (intracellular)
   Genes: MetaCyc_GHBI_933_MONOMER

48. MNXR63690_i, EC 1.3.1.84
   H(+) + NADPH + acryloyl-CoA(4-) <-> NADP(+) + propanoyl-CoA  (intracellular)
   Genes: MetaCyc_GHBI_933_MONOMER

49. MNXR62075_i, EC 6.2.1.13
   ADP + phosphate + propanoyl-CoA <-> CoA + ATP + propionate  (intracellular)
   Genes: MetaCyc_GHBI_151_MONOMER or MetaCyc_GHBI_349_MONOMER or MetaCyc_GHBI_737_MONOMER

50. MNXR63651_i, EC 1.2.1.75
   H(+) + NADPH + malonyl-CoA <-> CoA + 3-oxopropanoate + NADP(+)  (intracellular)

51. MNXR63284_i, EC 1.1.1.36
   H(+) + NADPH + acetoacetyl-CoA <-> (R)-3-hydroxybutanoyl-CoA(4-) + NADP(+)  (intracellular)
   Genes: MetaCyc_GHBI_1384_MONOMER

52. MNXR5632_i, EC 1.1.1.-, 1.1.1.42
   H(+) + oxalatosuccinate(3-) + NADPH <-> D-threo-isocitrate(3-) + NADP(+)  (intracellular)

53. MNXR444_i, EC 4.2.1.3
   H2O + cis-aconitate(3-) <-> D-threo-isocitrate(3-)  (intracellular)
   Genes: MetaCyc_GHBI_1189_MONOMER

54. RXN-14047
   citrate <-> D-threo-isocitrate(3-)  (intracellular)
   Genes: MetaCyc_GHBI_1189_MONOMER

55. MNXR3069_i, EC 1.1.1.42
   D-threo-isocitrate(3-) + NADP(+) <-> CO(2) + 2-oxoglutarate + NADPH  (intracellular)

56. MNXR61480_i, EC 1.2.7.3
   CO(2) + 2 reduced ferredoxin + succinyl-CoA <-> CoA + 2 oxidized ferredoxin + 2-oxoglutarate  (intracellular)
   Genes: MetaCyc_GHBI_399_MONOMER or MetaCyc_GHBI_400_MONOMER or MetaCyc_GHBI_401_MONOMER or MetaCyc_GHBI_1306_MONOMER

57. aldehyde:ferredoxin oxidoreductase, EC 1.2.7.5
   3 H(+) + 2 reduced ferredoxin + fatty acid anion <-> 2 oxidized ferredoxin + H2O + aldehyde  (intracellular)
   Genes: MetaCyc_GHBI_111_MONOMER or MetaCyc_GHBI_127_MONOMER or MetaCyc_GHBI_458_MONOMER
   KEGG R07158

58. 3-(indol-3-yl)pyruvate:ferredoxin oxidoreductase (decarboxylating,CoA-indole-acetylating), EC 1.2.7.8
   CO(2) + reduced ferredoxin + indol-3-ylacetyl-CoA(4-) <-> CoA + oxidized ferredoxin + 3-(indol-3-yl)pyruvate  (intracellular)
   Genes: MetaCyc_GHBI_233_MONOMER
   KEGG R07161

59. MNXR55114_i, EC 2.4.2.-
   H(+) + 5-phosphoribosyl diphosphate + 4-aminobenzoate <-> diphosphate(3-) + CO(2) + 4-(β-D-ribofuranosyl)aminobenzene-5'-phosphate  (intracellular)
   Genes: MetaCyc_GHBI_610_MONOMER

60. MNXR20389_i, EC 1.4.4.2
   glycine + a [glycine-cleavage complex H protein] N6-lipoyl-L-lysine <-> a [glycine-cleavage complex H protein] N6-aminomethyldihydrolipoyl-L-lysine + CO(2)  (intracellular)
   Genes: MetaCyc_GHBI_418_MONOMER or MetaCyc_GHBI_419_MONOMER

61. MNXR24112_i, EC 1.2.4.1
   H(+) + pyruvate + a [pyruvate dehydrogenase E2 protein] N6-lipoyl-L-lysine <-> CO(2) + a [pyruvate dehydrogenase E2 protein] N6-S-acetyldihydrolipoyl-L-lysine  (intracellular)

62. MNXR62612_i
   Thiamine diphosphate + a [pyruvate dehydrogenase E2 protein] N6-S-acetyldihydrolipoyl-L-lysine <-> a [pyruvate dehydrogenase E2 protein] N6-lipoyl-L-lysine + 2-Hydroxyethyl-ThPP  (intracellular)

63. MNXR24110_i, EC 1.8.1.4
   H(+) + NADH(2-) + a [pyruvate dehydrogenase E2 protein] N6-lipoyl-L-lysine <-> a [pyruvate dehydrogenase E2 protein] N6-dihydrolipoyl-L-lysine + NAD(+)  (intracellular)
   Genes: MetaCyc_GHBI_420_MONOMER

64. MNXR24111_i, EC 2.3.1.12
   CoA + a [pyruvate dehydrogenase E2 protein] N6-S-acetyldihydrolipoyl-L-lysine <-> a [pyruvate dehydrogenase E2 protein] N6-dihydrolipoyl-L-lysine + acetyl-CoA(4-)  (intracellular)

65. MNXR61984_i, EC 2.3.3.10
   H2O + acetyl-CoA(4-) + acetoacetyl-CoA <-> H(+) + CoA + (3S)-3-hydroxy-3-methylglutaryl-CoA(5-)  (intracellular)
   Genes: MetaCyc_GHBI_706_MONOMER

66. MNXR21332_i, EC 2.3.1.16
   CoA + 4-hydroxybenzoyl-acetyl-CoA <-> acetyl-CoA(4-) + 4-hydroxybenzoyl-CoA(4-)  (intracellular)
   Genes: MetaCyc_GHBI_431_MONOMER

67. MNXR61851_i, EC 2.3.1.9
   CoA + acetoacetyl-CoA <-> 2 acetyl-CoA(4-)  (intracellular)
   Genes: MetaCyc_GHBI_431_MONOMER

68. MNXR19372_i, EC 2.3.1.128
   CoA + a ribosomal protein-N-acetyl-L-alanine <-> acetyl-CoA(4-) + a ribosomal protein-L-alanine  (intracellular)
   Genes: MetaCyc_GHBI_669_MONOMER

69. MNXR61978_i, EC 2.3.1.48
   acetyl-CoA(4-) + MNXM94345_i <-> an acetylated histone + CoA  (intracellular)
   Genes: MetaCyc_GHBI_480_MONOMER

70. MNXR19964_i, EC 3.5.1.98
   N(6)-acetyl-L-lysine zwitterion + a deacetylated histone <-> an acetylated histone  (intracellular)
   Genes: MetaCyc_GHBI_101_MONOMER

71. Dihydrolipoamide:NAD+ oxidoreductase, EC 1.8.1.4
   H(+) + NADH(2-) + lipoamide <-> (R)-dihydrolipoamide + NAD(+)  (intracellular)
   Genes: MetaCyc_GHBI_420_MONOMER
   KEGG R01698

72. NADH:acceptor oxidoreductase, EC 1.6.99.3, 1.6.99.5
   H(+) + NADH(2-) + an oxidized electron acceptor <-> AH2 + NAD(+)  (intracellular)
   Genes: MetaCyc_GHBI_1048_MONOMER or MetaCyc_GHBI_1050_MONOMER
   KEGG R00281

73. (R)-2-hydroxy-acid:acceptor 2-oxidoreductase, EC 1.1.99.6
   pyruvate + AH2 <-> (R)-lactate + an oxidized electron acceptor  (intracellular)
   Genes: MetaCyc_GHBI_804_MONOMER
   KEGG R00297

74. MNXR63485_i, EC 1.97.1.3
   AH2 + poly(sulfide) macromolecule <-> poly(sulfide) macromolecule + hydrogen sulfide + an oxidized electron acceptor  (intracellular)
   Genes: MetaCyc_GHBI_62_MONOMER

75. MNXR37787_i
   H(+) + poly(sulfide) macromolecule <-> elemental sulfur + hydrogen sulfide  (intracellular)

76. MNXR24790_i
   elemental sulfur + glutathione <-> S-sulfanylglutathionate(1-)  (intracellular)

77. MNXR37333_i
   2 H(+) + 2 S-sulfanylglutathionate(1-) <-> bisorganyltrisulfane + hydrogen sulfide  (intracellular)

78. MNXR63457_i, EC 1.8.2.3
   2 H(+) + 2 a reduced c-type cytochrome + elemental sulfur <-> 2 ferricytochrome c + hydrogen sulfide  (intracellular)
   Genes: MetaCyc_GHBI_62_MONOMER

79. MNXR22917_i, EC 1.8.1.4
   H(+) + NADH(2-) + a [2-oxoglutarate dehydrogenase E2 protein] N6-lipoyl-L-lysine <-> a [2-oxoglutarate dehydrogenase E2 protein] N6-dihydrolipoyl-L-lysine + NAD(+)  (intracellular)
   Genes: MetaCyc_GHBI_420_MONOMER

80. MNXR22918_i, EC 1.8.1.4
   H(+) + NADH(2-) + an [apo BCAA dehydrogenase E2 protein] N6-lipoyl-L-lysine <-> an [apo BCAA dehydrogenase E2 protein] N6-dihydrolipoyl-L-lysine + NAD(+)  (intracellular)
   Genes: MetaCyc_GHBI_420_MONOMER

81. MNXR61473_i, EC 1.8.1.4
   H(+) + NADH(2-) + a [lipoyl-carrier protein] N6-lipoyl-L-lysine <-> a [lipoyl-carrier protein] N6-dihydrolipoyl-L-lysine + NAD(+)  (intracellular)
   Genes: MetaCyc_GHBI_420_MONOMER

82. MNXR62045_i, EC 1.6.5.3
   5 H(+) + NADH(2-) + L-glutamine residue <-> 4 H(+) + an ubiquinol + NAD(+)  (intracellular)
   Genes: MetaCyc_GHBI_54_MONOMER or MetaCyc_GHBI_115_MONOMER or MetaCyc_GHBI_642_MONOMER or MetaCyc_GHBI_1056_MONOMER or MetaCyc_GHBI_55_MONOMER or MetaCyc_GHBI_56_MONOMER or MetaCyc_GHBI_634_MONOMER

83. MNXR63912_i, EC 1.6.5.3, 1.6.5.9
   H(+) + NADH(2-) + L-glutamine residue <-> an ubiquinol + NAD(+)  (intracellular)
   Genes: MetaCyc_GHBI_115_MONOMER or MetaCyc_GHBI_642_MONOMER or MetaCyc_GHBI_1056_MONOMER

84. MNXR63948_i, EC 1.3.5.2, 1.3.99.11
   (S)-dihydroorotate + L-glutamine residue <-> an ubiquinol + orotate  (intracellular)
   Genes: MetaCyc_GHBI_312_MONOMER

85. MNXR61937_i, EC 6.5.1.1
   diphosphate(3-) + AMP + deoxyribonucleotide <-> deoxyribonucleotide + ATP + (deoxynucleotides)(m)  (intracellular)
   Genes: MetaCyc_GHBI_220_MONOMER

86. MNXR24844_i, EC 2.7.7.72
   ATP + a tRNA precursor + 2 CTP(3-) <-> 3 diphosphate(3-) + a tRNA containing a 3' CCA end  (intracellular)
   Genes: MetaCyc_GHBI_141_MONOMER

87. MNXR63502_i, EC 2.7.7.75
   H(+) + ATP + molybdopterin(3-) <-> diphosphate(3-) + adenylyl-molybdopterin  (intracellular)
   Genes: MetaCyc_GHBI_479_MONOMER

88. adenylyl-molybdopterin:molybdate molybdate transferase (AMP-forming), EC 2.10.1.1
   H(+) + molybdic acid + adenylyl-molybdopterin <-> 3 H(+) + AMP + H2O + MoO2-molybdopterin cofactor  (intracellular)
   Genes: MetaCyc_GHBI_336_MONOMER
   KEGG R09735

89. MNXR9544_i, EC 4.1.99.18
   diphosphate(3-) + precursor Z <-> GTP  (intracellular)
   Genes: MetaCyc_GHBI_623_MONOMER

90. MNXR36946_i, EC 3.6.1.19
   H2O + ribonucleoside triphosphate <-> H(+) + diphosphate(3-) + a nucleoside monophosphate  (intracellular)
   Genes: MetaCyc_GHBI_836_MONOMER

91. MNXR61655_i, EC 3.1.26.4
   H2O + a RNA-DNA hybrid <-> DNA + a nucleoside monophosphate  (intracellular)
   Genes: MetaCyc_GHBI_189_MONOMER

92. Deoxynucleoside triphosphate:DNA deoxynucleotidyltransferase, EC 2.7.7.31, 2.7.7.49, 2.7.7.7
   2'-deoxyribonucleoside triphosphate + DNA <-> diphosphate(3-) + DNA  (intracellular)
   Genes: MetaCyc_GHBI_1342_MONOMER or MetaCyc_GHBI_1369_MONOMER
   KEGG R00379